Lysine biosynthesis - Zymomonas mobilis subsp. mobilis NCIMB 11163
KEGG pathway zmn00300
Organism: Zymomonas mobilis subsp. mobilis NCIMB 11163 (Prokaryotes > Bacteria > Alphaproteobacteria > Zymomonas)
Projected from a reference pathway through KEGG orthologs, so not all of it need apply to this organism.
Class: Metabolism > Amino acid metabolism

## Lysine biosynthesis, succinyl-DAP pathway, aspartate => lysine (module M00016, complete in this genome)
(1) L-Aspartate => 4-Phospho-L-aspartate. ATP + L-Aspartate <=> ADP + 4-Phospho-L-aspartate (R00480, EC 2.7.2.4). Catalysed by aspartate kinase: Za10_1564.
(2) 4-Phospho-L-aspartate => L-Aspartate 4-semialdehyde. L-Aspartate 4-semialdehyde + Orthophosphate + NADP+ <=> 4-Phospho-L-aspartate + NADPH + H+ (R02291, EC 1.2.1.11). Catalysed by aspartate-semialdehyde dehydrogenase: Za10_1780.
(3) L-Aspartate 4-semialdehyde => (2S,4S)-4-Hydroxy-2,3,4,5-tetrahydrodipicolinate. L-Aspartate 4-semialdehyde + Pyruvate <=> (2S,4S)-4-Hydroxy-2,3,4,5-tetrahydrodipicolinate + H2O (R10147, EC 4.3.3.7). Catalysed by 4-hydroxy-tetrahydrodipicolinate synthase: Za10_0553, Za10_1385.
(4) (2S,4S)-4-Hydroxy-2,3,4,5-tetrahydrodipicolinate => 2,3,4,5-Tetrahydrodipicolinate. 2,3,4,5-Tetrahydrodipicolinate + NAD+ + H2O <=> (2S,4S)-4-Hydroxy-2,3,4,5-tetrahydrodipicolinate + NADH + H+ (R04198, EC 1.17.1.8). Catalysed by 4-hydroxy-tetrahydrodipicolinate reductase: Za10_0565. Alternatively: 2,3,4,5-Tetrahydrodipicolinate + NADP+ + H2O <=> (2S,4S)-4-Hydroxy-2,3,4,5-tetrahydrodipicolinate + NADPH + H+ (R04199, EC 1.17.1.8). Catalysed by 4-hydroxy-tetrahydrodipicolinate reductase: Za10_0565.
(5) 2,3,4,5-Tetrahydrodipicolinate => N-Succinyl-2-L-amino-6-oxoheptanedioate. Succinyl-CoA + 2,3,4,5-Tetrahydrodipicolinate + H2O <=> CoA + N-Succinyl-2-L-amino-6-oxoheptanedioate (R04365, EC 2.3.1.117). Catalysed by 2,3,4,5-tetrahydropyridine-2,6-dicarboxylate N-succinyltransferase: Za10_0816.
(6) N-Succinyl-2-L-amino-6-oxoheptanedioate <=> N-Succinyl-LL-2,6-diaminoheptanedioate. N-Succinyl-LL-2,6-diaminoheptanedioate + 2-Oxoglutarate <=> N-Succinyl-2-L-amino-6-oxoheptanedioate + L-Glutamate (R04475, EC 2.6.1.17). Catalysed by acetylornithine/N-succinyldiaminopimelate aminotransferase: Za10_0837.
(7) N-Succinyl-LL-2,6-diaminoheptanedioate => LL-2,6-Diaminoheptanedioate. N-Succinyl-LL-2,6-diaminoheptanedioate + H2O <=> Succinate + LL-2,6-Diaminoheptanedioate (R02734, EC 3.5.1.18). Catalysed by succinyl-diaminopimelate desuccinylase: Za10_1584.
(8) LL-2,6-Diaminoheptanedioate <=> meso-2,6-Diaminoheptanedioate (R02735, EC 5.1.1.7). Catalysed by diaminopimelate epimerase: Za10_0242.
(9) meso-2,6-Diaminoheptanedioate => L-Lysine. meso-2,6-Diaminoheptanedioate <=> L-Lysine + CO2 (R00451, EC 4.1.1.20). Catalysed by diaminopimelate decarboxylase: Za10_1458.

## Further reactions
- meso-2,6-Diaminoheptanedioate => UDP-N-acetylmuramoyl-L-alanyl-gamma-D-glutamyl-meso-2,6-diaminopimelate. ATP + UDP-N-acetylmuramoyl-L-alanyl-D-glutamate + meso-2,6-Diaminoheptanedioate <=> ADP + Orthophosphate + UDP-N-acetylmuramoyl-L-alanyl-gamma-D-glutamyl-meso-2,6-diaminopimelate (R02788, EC 6.3.2.13). Catalysed by UDP-N-acetylmuramoyl-L-alanyl-D-glutamate--2,6-diaminopimelate ligase: Za10_0462.
- UDP-N-acetylmuramoyl-L-alanyl-gamma-D-glutamyl-meso-2,6-diaminopimelate => UDP-N-acetylmuramoyl-L-alanyl-D-glutamyl-6-carboxy-L-lysyl-D-alanyl-D-alanine. ATP + UDP-N-acetylmuramoyl-L-alanyl-gamma-D-glutamyl-meso-2,6-diaminopimelate + D-Alanyl-D-alanine <=> ADP + Orthophosphate + UDP-N-acetylmuramoyl-L-alanyl-D-glutamyl-6-carboxy-L-lysyl-D-alanyl-D-alanine (R04617, EC 6.3.2.10). Catalysed by UDP-N-acetylmuramoyl-tripeptide--D-alanyl-D-alanine ligase: Za10_0461.
- L-Homoserine <=> L-Aspartate 4-semialdehyde. L-Homoserine + NAD+ <=> L-Aspartate 4-semialdehyde + NADH + H+ (R01773, EC 1.1.1.3). Catalysed by homoserine dehydrogenase: Za10_0771.
- L-Homoserine <=> L-Aspartate 4-semialdehyde. L-Homoserine + NADP+ <=> L-Aspartate 4-semialdehyde + NADPH + H+ (R01775, EC 1.1.1.3). Catalysed by homoserine dehydrogenase: Za10_0771.

## Modules complete in this genome
- Lysine biosynthesis, succinyl-DAP pathway, aspartate => lysine (M00016)
